Path2Models BMID000000140857: Phosphonate and phosphinate metabolism
Organism: Lactococcus lactis subsp. lactis (strain IL1403)
2 reactions and 2 genes.
The model assigns no subsystems; reactions are grouped by the KEGG pathway of their KEGG reaction, so a group may be only a fragment of its pathway. Arrows are two-way because the pipeline did not curate directions.

reaction | equation | compartment | EC | gene rule | PMID
Phosphonoacetate phosphonohydrolase | H2O + hydrogen phosphonatoacetate(2-) <=> H(+) + acetate + phosphate | intracellular | 3.11.1.2 | L115500 | -
acetyl-CoA:demethylphosphinothricin N-acetyltransferase | H(+) + CoA + N-acetyl demethylphosphinothricin <=> acetyl-CoA(4-) + demethyl-phosphinothricin | intracellular | 2.3.1.- | L19745 | -

Genes: L115500, L19745